A KEGG organism pathway
Organism: Dichomitus squalens (Eukaryotes > Fungi > Basidiomycetes > Agaricomycetes) (part 2 of 2)
The steps and any description are KEGG's general ones. This genome's genes are matched to them by orthology.

## Further reactions
* 2-Oxoglutarate <=> Succinyl-CoA. 2-Oxoglutarate + CoA + NAD+ <=> Succinyl-CoA + CO2 + NADH + H+ (R08549, EC 1.2.1.105). Catalysed by 2-oxoglutarate dehydrogenase E1 component: DICSQDRAFT_82471; dihydrolipoyl dehydrogenase: DICSQDRAFT_137692; 2-oxoglutarate dehydrogenase E2 component (dihydrolipoamide succinyltransferase): DICSQDRAFT_181779.
* L-Glutamate <=> 4-Aminobutanoate. L-Glutamate <=> 4-Aminobutanoate + CO2 (R00261, EC 4.1.1.15). Catalysed by glutamate decarboxylase: DICSQDRAFT_165380.
* 4-Aminobutanoate <=> Succinate semialdehyde. 4-Aminobutanoate + 2-Oxoglutarate <=> Succinate semialdehyde + L-Glutamate (R01648, EC 2.6.1.19). Catalysed by 4-aminobutyrate aminotransferase: DICSQDRAFT_144174.
* L-Glutamate <=> L-Glutamyl-tRNA(Glu). tRNA(Glu) + L-Glutamate + ATP <=> L-Glutamyl-tRNA(Glu) + Diphosphate + AMP (R05578, EC 6.1.1.17). Catalysed by glutamyl-tRNA synthetase: DICSQDRAFT_78491.
* 5-Aminolevulinate <=> Porphobilinogen. 2 5-Aminolevulinate <=> Porphobilinogen + 2 H2O (R00036, EC 4.2.1.24). Catalysed by porphobilinogen synthase: DICSQDRAFT_51069.
* Porphobilinogen <=> Hydroxymethylbilane. 4 Porphobilinogen + H2O <=> Hydroxymethylbilane + 4 Ammonia (R00084, EC 2.5.1.61). Catalysed by hydroxymethylbilane synthase: DICSQDRAFT_110089, DICSQDRAFT_66851.
* Hydroxymethylbilane <=> Uroporphyrinogen III. Hydroxymethylbilane <=> Uroporphyrinogen III + H2O (R03165, EC 4.2.1.75). Catalysed by uroporphyrinogen-III synthase: DICSQDRAFT_72538.
* Uroporphyrinogen III <=> Precorrin 2. 2 S-Adenosyl-L-methionine + Uroporphyrinogen III <=> 2 S-Adenosyl-L-homocysteine + Precorrin 2 (R03194, EC 2.1.1.107). Catalysed by uroporphyrin-III C-methyltransferase: DICSQDRAFT_96651.
* Precorrin 2 <=> Sirohydrochlorin. Precorrin 2 + NAD+ <=> Sirohydrochlorin + NADH + H+ (R03947, EC 1.3.1.76). Catalysed by precorrin-2 dehydrogenase / sirohydrochlorin ferrochelatase: DICSQDRAFT_84170.
* Isocitrate <=> Glyoxylate. Isocitrate <=> Succinate + Glyoxylate (R00479, EC 4.1.3.1). Catalysed by isocitrate/methylisocitrate lyase: DICSQDRAFT_112226, DICSQDRAFT_151488.
* Isocitrate <=> 2-Oxoglutarate. Isocitrate + NAD+ <=> 2-Oxoglutarate + CO2 + NADH + H+ (R00709, EC 1.1.1.41). Catalysed by isocitrate dehydrogenase (NAD+): DICSQDRAFT_155294, DICSQDRAFT_170360.
* 3-Phospho-D-glycerate <=> 3-Phosphonooxypyruvate. 3-Phospho-D-glycerate + NAD+ <=> 3-Phosphonooxypyruvate + NADH + H+ (R01513, EC 1.1.1.95). Catalysed by D-3-phosphoglycerate dehydrogenase / 2-oxoglutarate reductase: DICSQDRAFT_142361.
* D-Fructose 6-phosphate <=> D-Erythrose 4-phosphate. D-Fructose 6-phosphate + Orthophosphate <=> Acetyl phosphate + D-Erythrose 4-phosphate + H2O (R00761, EC 4.1.2.22). Catalysed by xylulose-5-phosphate/fructose-6-phosphate phosphoketolase: DICSQDRAFT_178292.
* D-Ribose 5-phosphate <=> 5-Phospho-alpha-D-ribose 1-diphosphate. ATP + D-Ribose 5-phosphate <=> AMP + 5-Phospho-alpha-D-ribose 1-diphosphate (R01049, EC 2.7.6.1). Catalysed by ribose-phosphate pyrophosphokinase: DICSQDRAFT_146382, DICSQDRAFT_47229.
* L-Pipecolate <=> (S)-2,3,4,5-Tetrahydropyridine-2-carboxylate. L-Pipecolate + Oxygen <=> (S)-2,3,4,5-Tetrahydropyridine-2-carboxylate + Hydrogen peroxide (R02204, EC 1.5.3.7). Catalysed by sarcosine oxidase / L-pipecolate oxidase: DICSQDRAFT_93653.
* L-2-Aminoadipate 6-semialdehyde <=> L-2-Aminoadipate. L-2-Aminoadipate 6-semialdehyde + NAD+ + H2O <=> L-2-Aminoadipate + NADH + H+ (R03102, EC 1.2.1.31). Catalysed by aldehyde dehydrogenase family 7 member A1: DICSQDRAFT_71439, DICSQDRAFT_71492.
* L-2-Aminoadipate 6-semialdehyde <=> L-2-Aminoadipate. L-2-Aminoadipate 6-semialdehyde + NADP+ + H2O <=> L-2-Aminoadipate + NADPH + H+ (R03103, EC 1.2.1.31). Catalysed by aldehyde dehydrogenase family 7 member A1: DICSQDRAFT_71439, DICSQDRAFT_71492.
* Hydrogen sulfide + O-Acetyl-L-serine <=> Acetate + L-Cysteine. O-Acetyl-L-serine + Hydrogen sulfide <=> L-Cysteine + Acetate (R00897, EC 2.5.1.47). Catalysed by cysteine synthase: DICSQDRAFT_143722, DICSQDRAFT_79746; O-acetylhomoserine/O-acetylserine sulfhydrylase: DICSQDRAFT_147611, DICSQDRAFT_170701, DICSQDRAFT_87317.
* L-Serine <=> 5,10-Methylenetetrahydromethanopterin. L-Serine + 5,6,7,8-Tetrahydromethanopterin <=> 5,10-Methylenetetrahydromethanopterin + Glycine + H2O (R09099, EC 2.1.2.1). Catalysed by glycine hydroxymethyltransferase: DICSQDRAFT_178906.
* 2-Phospho-D-glycerate <=> 3-Phospho-D-glycerate (R01518, EC 5.4.2.11, 5.4.2.12). Catalysed by 2,3-bisphosphoglycerate-independent phosphoglycerate mutase: DICSQDRAFT_151721; 2,3-bisphosphoglycerate-dependent phosphoglycerate mutase: DICSQDRAFT_98036.
* alpha-D-Glucose 6-phosphate <=> beta-D-Fructose 6-phosphate (R02740, EC 5.3.1.9). Catalysed by glucose-6-phosphate isomerase: DICSQDRAFT_183613.
* Homogentisate <=> 4-Maleylacetoacetate. Homogentisate + Oxygen <=> 4-Maleylacetoacetate (R02519, EC 1.13.11.5). Catalysed by homogentisate 1,2-dioxygenase: DICSQDRAFT_99666.
* 3-Fumarylpyruvate <=> Fumarate + Pyruvate. 3-Fumarylpyruvate + H2O <=> Fumarate + Pyruvate (R01085, EC 3.7.1.5). Catalysed by acylpyruvate hydrolase: DICSQDRAFT_143567.
* Benzoate <=> 4-Hydroxybenzoate. Benzoate + [Reduced NADPH---hemoprotein reductase] + Oxygen <=> 4-Hydroxybenzoate + [Oxidized NADPH---hemoprotein reductase] + H2O (R01295, EC 1.14.14.92). Catalysed by benzoate 4-monooxygenase: DICSQDRAFT_55106.
* Formate <=> CO2. Formate + NAD+ <=> H+ + CO2 + NADH (R00519, EC 1.17.1.9). Catalysed by formate dehydrogenase: DICSQDRAFT_169057, DICSQDRAFT_51840, DICSQDRAFT_88541.
* S-(Hydroxymethyl)glutathione <=> S-Formylglutathione. S-(Hydroxymethyl)glutathione + NAD+ <=> S-Formylglutathione + NADH + H+ (R06983, EC 1.1.1.284). Catalysed by S-(hydroxymethyl)glutathione dehydrogenase / alcohol dehydrogenase: DICSQDRAFT_135122.
* S-Formylglutathione <=> Formate. S-Formylglutathione + H2O <=> Formate + Glutathione (R00527, EC 3.1.2.12). Catalysed by S-formylglutathione hydrolase: DICSQDRAFT_142470.
* 5-Methyltetrahydrofolate <=> 5,10-Methylenetetrahydrofolate. 5-Methyltetrahydrofolate + NADP+ <=> 5,10-Methylenetetrahydrofolate + NADPH + H+ (R01224, EC 1.5.1.53). Catalysed by methylenetetrahydrofolate reductase (NADPH): DICSQDRAFT_134054, DICSQDRAFT_177540.
* D-Gluconic acid <=> 6-Phospho-D-gluconate. ATP + D-Gluconic acid <=> ADP + 6-Phospho-D-gluconate (R01737, EC 2.7.1.12). Catalysed by gluconokinase: DICSQDRAFT_111425.
* 2-Dehydro-3-deoxy-D-gluconate <=> (4S)-4,6-Dihydroxy-2,5-dioxohexanoate. 2-Dehydro-3-deoxy-D-gluconate + NAD+ <=> (4S)-4,6-Dihydroxy-2,5-dioxohexanoate + NADH + H+ (R01542, EC 1.1.1.127). Catalysed by 2-dehydro-3-deoxy-D-gluconate 5-dehydrogenase: DICSQDRAFT_108886.
* Urate <=> 5-Hydroxyisourate. Urate + Oxygen + H2O <=> 5-Hydroxyisourate + Hydrogen peroxide (R02106, EC 1.7.3.3). Catalysed by urate oxidase: DICSQDRAFT_145006, DICSQDRAFT_70560.
* 5-Hydroxyisourate <=> 5-Hydroxy-2-oxo-4-ureido-2,5-dihydro-1H-imidazole-5-carboxylate. 5-Hydroxyisourate + H2O <=> 5-Hydroxy-2-oxo-4-ureido-2,5-dihydro-1H-imidazole-5-carboxylate (R06601, EC 3.5.2.17). Catalysed by 5-hydroxyisourate hydrolase: DICSQDRAFT_165028.
* (S)-Allantoin <=> Allantoate. (S)-Allantoin + H2O <=> Allantoate (R02425, EC 3.5.2.5). Catalysed by allantoinase: DICSQDRAFT_110660.
* Allantoate <=> (S)-Ureidoglycolate + Urea. Allantoate + H2O <=> (S)-Ureidoglycolate + Urea (R02422, EC 3.5.3.4). Catalysed by allantoicase: DICSQDRAFT_79399.
* Urea <=> Cyanamide. Urea <=> Cyanamide + H2O (R00778, EC 4.2.1.69). Catalysed by cyanamide hydratase: DICSQDRAFT_107899.
* Urea <=> HCO3- + Ammonia. Urea + 2 H2O <=> HCO3- + 2 Ammonia (R13420, EC 3.5.1.5). Catalysed by urease: DICSQDRAFT_150581, DICSQDRAFT_52963.
* Ammonia <=> L-Glutamine. ATP + L-Glutamate + Ammonia <=> ADP + Orthophosphate + L-Glutamine (R00253, EC 6.3.1.2). Catalysed by glutamine synthetase: DICSQDRAFT_152093, DICSQDRAFT_60969.
* 1,3,7-Trimethyluric acid <=> 3,6,8-Trimethylallantoin. 1,3,7-Trimethyluric acid + Oxygen + 2 H2O <=> 3,6,8-Trimethylallantoin + CO2 + Hydrogen peroxide (R07981, EC 1.7.3.3). Catalysed by urate oxidase: DICSQDRAFT_145006, DICSQDRAFT_70560.
* Acrylic acid <=> Acrylamide. Acrylic acid + Ammonia <=> Acrylamide + H2O (R05551, EC 3.5.1.4). Catalysed by amidase: DICSQDRAFT_148213, DICSQDRAFT_148214, DICSQDRAFT_158427, DICSQDRAFT_158690, DICSQDRAFT_162270, DICSQDRAFT_182334.
* Sulfate <=> Adenylyl sulfate. ADP + Sulfate <=> Orthophosphate + Adenylyl sulfate (R00530, EC 2.7.7.5). Catalysed by sulfate adenylyltransferase (ADP) / ATP adenylyltransferase: DICSQDRAFT_79827.
* 3'-Phosphoadenylyl sulfate <=> Adenylyl sulfate. 3'-Phosphoadenylyl sulfate + H2O <=> Adenylyl sulfate + Orthophosphate (R00508, EC 3.1.3.7). Catalysed by 3'(2'), 5'-bisphosphate nucleotidase: DICSQDRAFT_108800, DICSQDRAFT_113614.
* Sulfite <=> Sulfate. Sulfite + Oxygen + H2O <=> Sulfate + Hydrogen peroxide (R00533, EC 1.8.3.1). Catalysed by sulfite oxidase: DICSQDRAFT_66595.
* O-Succinyl-L-homoserine + Hydrogen sulfide <=> L-Homocysteine + Succinate (R01288, EC 2.5.1.48). Catalysed by cystathionine gamma-synthase: DICSQDRAFT_106505, DICSQDRAFT_140909.
* Hydrogen sulfide <=> S-Sulfanylglutathione. Hydrogen sulfide + Glutathione + Quinone <=> S-Sulfanylglutathione + Hydroquinone (R11929, EC 1.8.5.8). Catalysed by eukaryotic sulfide quinone oxidoreductase: DICSQDRAFT_97269.
* Methanol <=> Formaldehyde. Methanol + Oxygen <=> Formaldehyde + Hydrogen peroxide (R00608, EC 1.1.3.13). Catalysed by alcohol oxidase: DICSQDRAFT_149587, DICSQDRAFT_157363, DICSQDRAFT_173648, DICSQDRAFT_181599.
* Thiosulfate <=> Sulfite. Thiosulfate + Cyanide ion <=> Sulfite + Thiocyanate (R01931, EC 2.8.1.1). Catalysed by thiosulfate/3-mercaptopyruvate sulfurtransferase: DICSQDRAFT_94956.
* D-Glucose 1-phosphate <=> UDP-glucose. UTP + D-Glucose 1-phosphate <=> Diphosphate + UDP-glucose (R00289, EC 2.7.7.9). Catalysed by UTP--glucose-1-phosphate uridylyltransferase: DICSQDRAFT_124399, DICSQDRAFT_98806.
* UDP-glucose <=> UDP-glucuronate. UDP-glucose + H2O + 2 NAD+ <=> UDP-glucuronate + 2 NADH + 2 H+ (R00286, EC 1.1.1.22). Catalysed by UDPglucose 6-dehydrogenase: DICSQDRAFT_180555.
* Ethanol <=> Acetaldehyde. Ethanol + NADP+ <=> Acetaldehyde + NADPH + H+ (R00746, EC 1.1.1.2). Catalysed by alcohol dehydrogenase (NADP+): DICSQDRAFT_91809.
* Ethanol <=> Acetaldehyde. Ethanol + NAD+ <=> Acetaldehyde + NADH + H+ (R00754, EC 1.1.1.1). Catalysed by S-(hydroxymethyl)glutathione dehydrogenase / alcohol dehydrogenase: DICSQDRAFT_135122; alcohol dehydrogenase, propanol-preferring: DICSQDRAFT_129544, DICSQDRAFT_159684, DICSQDRAFT_80058.
* D-Fructose 1-phosphate <=> Glycerone phosphate. D-Fructose 1-phosphate <=> Glycerone phosphate + D-Glyceraldehyde (R02568, EC 4.1.2.13). Catalysed by fructose-bisphosphate aldolase, class II: DICSQDRAFT_140000, DICSQDRAFT_87102.
* alpha-D-Glucose <=> beta-D-Glucose (R01602, EC 5.1.3.3). Catalysed by aldose 1-epimerase: DICSQDRAFT_127917, DICSQDRAFT_162364, DICSQDRAFT_180124, DICSQDRAFT_90445.
* D-Glucono-1,5-lactone <=> D-Gluconic acid. D-Glucono-1,5-lactone + H2O <=> D-Gluconic acid (R01519, EC 3.1.1.17). Catalysed by gluconolactonase: DICSQDRAFT_60009.
* beta-D-Glucose <=> beta-D-Glucose 6-phosphate. ATP + beta-D-Glucose <=> ADP + beta-D-Glucose 6-phosphate (R01600, EC 2.7.1.1). Catalysed by hexokinase: DICSQDRAFT_103564, DICSQDRAFT_110398.
* alpha-D-Glucose <=> alpha-D-Glucose 6-phosphate. ATP + alpha-D-Glucose <=> ADP + alpha-D-Glucose 6-phosphate (R01786, EC 2.7.1.1). Catalysed by hexokinase: DICSQDRAFT_103564, DICSQDRAFT_110398.
* D-Glucose 1-phosphate <=> alpha-D-Glucose 6-phosphate (R00959, EC 5.4.2.2). Catalysed by phosphoglucomutase: DICSQDRAFT_112999.
* Benzoyl phosphate <=> Benzoate. Benzoyl phosphate + H2O <=> Benzoate + Orthophosphate (R01421, EC 3.6.1.7). Catalysed by acylphosphatase: DICSQDRAFT_174209.
* Pyridoxine <=> Pyridoxal. Pyridoxine + NADP+ <=> Pyridoxal + NADPH + H+ (R01708, EC 1.1.1.65). Catalysed by pyridoxine 4-dehydrogenase: DICSQDRAFT_172552, DICSQDRAFT_48558.
* Pyridoxamine <=> Pyridoxal. Pyridoxamine + H2O + Oxygen <=> Pyridoxal + Ammonia + Hydrogen peroxide (R01710, EC 1.4.3.5). Catalysed by pyridoxamine 5'-phosphate oxidase: DICSQDRAFT_158842.
* Pyridoxine <=> Pyridoxal. Pyridoxine + Oxygen <=> Pyridoxal + Hydrogen peroxide (R01711, EC 1.4.3.5). Catalysed by pyridoxamine 5'-phosphate oxidase: DICSQDRAFT_158842.
* L-Homoserine <=> O-Phospho-L-homoserine. ATP + L-Homoserine <=> ADP + O-Phospho-L-homoserine (R01771, EC 2.7.1.39). Catalysed by homoserine kinase: DICSQDRAFT_110123.
* O-Phospho-L-homoserine <=> L-Threonine. O-Phospho-L-homoserine + H2O <=> L-Threonine + Orthophosphate (R01466, EC 4.2.3.1). Catalysed by threonine synthase: DICSQDRAFT_126830.
* L-Threonine <=> Glycine. L-Threonine <=> Glycine + Acetaldehyde (R00751, EC 4.1.2.48). Catalysed by threonine aldolase: DICSQDRAFT_130763.
* L-Homoserine <=> L-Aspartate 4-semialdehyde. L-Homoserine + NAD+ <=> L-Aspartate 4-semialdehyde + NADH + H+ (R01773, EC 1.1.1.3). Catalysed by homoserine dehydrogenase: DICSQDRAFT_137344.
* L-Homoserine <=> L-Aspartate 4-semialdehyde. L-Homoserine + NADP+ <=> L-Aspartate 4-semialdehyde + NADPH + H+ (R01775, EC 1.1.1.3). Catalysed by homoserine dehydrogenase: DICSQDRAFT_137344.
* L-Homoserine <=> O-Succinyl-L-homoserine. Succinyl-CoA + L-Homoserine <=> CoA + O-Succinyl-L-homoserine (R01777, EC 2.3.1.46). Catalysed by homoserine O-acetyltransferase/O-succinyltransferase: DICSQDRAFT_80181.
* Pectin <=> Pectate. Pectin + n H2O <=> n Methanol + Pectate (R02362, EC 3.1.1.11). Catalysed by pectinesterase: DICSQDRAFT_176670, DICSQDRAFT_201381.
* Pectate <=> Digalacturonate. Pectate + H2O <=> Digalacturonate + Pectate (R02360, EC 3.2.1.15). Catalysed by polygalacturonase: DICSQDRAFT_154984, DICSQDRAFT_201374.
* Digalacturonate <=> D-Galacturonate. Digalacturonate + H2O <=> 2 D-Galacturonate (R07413, EC 3.2.1.67). Catalysed by galacturan 1,4-alpha-galacturonidase: DICSQDRAFT_105455, DICSQDRAFT_150803, DICSQDRAFT_201361, DICSQDRAFT_62163.
* L-Rhamnofuranose <=> L-Rhamnono-1,4-lactone. L-Rhamnofuranose + NAD+ <=> L-Rhamnono-1,4-lactone + NADH + H+ (R03942, EC 1.1.1.173). Catalysed by L-rhamnose 1-dehydrogenase: DICSQDRAFT_131032.
* epsilon-Caprolactone <=> 6-Hydroxyhexanoic acid. epsilon-Caprolactone + H2O <=> 6-Hydroxyhexanoic acid (R03751, EC 3.1.1.17). Catalysed by gluconolactonase: DICSQDRAFT_60009.
* 6-Hydroxyhexanoic acid <=> Adipate semialdehyde. 6-Hydroxyhexanoic acid + NADP+ <=> Adipate semialdehyde + NADPH + H+ (R05231, EC 1.1.1.2). Catalysed by alcohol dehydrogenase (NADP+): DICSQDRAFT_91809.
* 3-Hydroxy-3-(4-methylpent-3-en-1-yl)glutaryl-CoA <=> 7-Methyl-3-oxo-6-octenoyl-CoA. 3-Hydroxy-3-(4-methylpent-3-en-1-yl)glutaryl-CoA <=> 7-Methyl-3-oxo-6-octenoyl-CoA + Acetate (R08090, EC 4.1.3.4). Catalysed by hydroxymethylglutaryl-CoA lyase: DICSQDRAFT_138325.
* O-Phospho-L-serine <=> 3-Phosphonooxypyruvate. O-Phospho-L-serine + 2-Oxoglutarate <=> 3-Phosphonooxypyruvate + L-Glutamate (R04173, EC 2.6.1.52). Catalysed by phosphoserine aminotransferase: DICSQDRAFT_177314.
* Parathion <=> Paraoxon. Parathion + [Reduced NADPH---hemoprotein reductase] + Oxygen <=> Paraoxon + [Oxidized NADPH---hemoprotein reductase] + Sulfur + H2O (R05259, EC 1.14.14.1). Catalysed by cytochrome P450 / NADPH-cytochrome P450 reductase: DICSQDRAFT_150770, DICSQDRAFT_72262.
* Chloroacetaldehyde <=> Chloroacetic acid. Chloroacetaldehyde + NAD+ + H2O <=> Chloroacetic acid + NADH + H+ (R05286, EC 1.2.1.3). Catalysed by aldehyde dehydrogenase (NAD+): DICSQDRAFT_103505, DICSQDRAFT_138758, DICSQDRAFT_158024.
* trans-3-Chloro-2-propene-1-ol <=> trans-3-Chloroallyl aldehyde. trans-3-Chloro-2-propene-1-ol + NAD+ <=> trans-3-Chloroallyl aldehyde + NADH + H+ (R05233, EC 1.1.1.1). Catalysed by S-(hydroxymethyl)glutathione dehydrogenase / alcohol dehydrogenase: DICSQDRAFT_135122; alcohol dehydrogenase, propanol-preferring: DICSQDRAFT_129544, DICSQDRAFT_159684, DICSQDRAFT_80058.
* trans-3-Chloroallyl aldehyde <=> trans-3-Chloroacrylic acid. trans-3-Chloroallyl aldehyde + H2O <=> trans-3-Chloroacrylic acid + 2 H+ (R05237, EC 1.2.1.3). Catalysed by aldehyde dehydrogenase (NAD+): DICSQDRAFT_103505, DICSQDRAFT_138758, DICSQDRAFT_158024.
* cis-3-Chloro-2-propene-1-ol <=> cis-3-Chloroallyl aldehyde. cis-3-Chloro-2-propene-1-ol + NAD+ <=> cis-3-Chloroallyl aldehyde + NADH + H+ (R05234, EC 1.1.1.1). Catalysed by S-(hydroxymethyl)glutathione dehydrogenase / alcohol dehydrogenase: DICSQDRAFT_135122; alcohol dehydrogenase, propanol-preferring: DICSQDRAFT_129544, DICSQDRAFT_159684, DICSQDRAFT_80058.
* cis-3-Chloroallyl aldehyde <=> cis-3-Chloroacrylic acid. cis-3-Chloroallyl aldehyde + H2O <=> cis-3-Chloroacrylic acid + 2 H+ (R05238, EC 1.2.1.3). Catalysed by aldehyde dehydrogenase (NAD+): DICSQDRAFT_103505, DICSQDRAFT_138758, DICSQDRAFT_158024.
* 1-Hydroxymethylnaphthalene <=> 1-Naphthaldehyde. 1-Hydroxymethylnaphthalene + NAD+ <=> 1-Naphthaldehyde + NADH + H+ (R06917, EC 1.1.1.1). Catalysed by S-(hydroxymethyl)glutathione dehydrogenase / alcohol dehydrogenase: DICSQDRAFT_135122; alcohol dehydrogenase, propanol-preferring: DICSQDRAFT_129544, DICSQDRAFT_159684, DICSQDRAFT_80058.
* (2-Naphthyl)methanol <=> 2-Naphthaldehyde. (2-Naphthyl)methanol + NAD+ <=> 2-Naphthaldehyde + NADH + H+ (R06927, EC 1.1.1.1). Catalysed by S-(hydroxymethyl)glutathione dehydrogenase / alcohol dehydrogenase: DICSQDRAFT_135122; alcohol dehydrogenase, propanol-preferring: DICSQDRAFT_129544, DICSQDRAFT_159684, DICSQDRAFT_80058.
* 2-Phenylacetamide <=> Phenylacetic acid. 2-Phenylacetamide + H2O <=> Phenylacetic acid + Ammonia (R02540, EC 3.5.1.4). Catalysed by amidase: DICSQDRAFT_148213, DICSQDRAFT_148214, DICSQDRAFT_158427, DICSQDRAFT_158690, DICSQDRAFT_162270, DICSQDRAFT_182334.
* Benzamide <=> Benzoate. Benzamide + H2O <=> Benzoate + Ammonia (R05590, EC 3.5.1.4). Catalysed by amidase: DICSQDRAFT_148213, DICSQDRAFT_148214, DICSQDRAFT_158427, DICSQDRAFT_158690, DICSQDRAFT_162270, DICSQDRAFT_182334.
* L-Fuconate <=> 2-Dehydro-3-deoxy-L-fuconate. L-Fuconate <=> 2-Dehydro-3-deoxy-L-fuconate + H2O (R03688, EC 4.2.1.68). Catalysed by L-fuconate dehydratase: DICSQDRAFT_182952.
* L-Rhamnose <=> L-Rhamnono-1,4-lactone. L-Rhamnose + NADP+ <=> L-Rhamnono-1,4-lactone + NADPH + H+ (R10788, EC 1.1.1.377, 1.1.1.378). Catalysed by L-rhamnose 1-dehydrogenase: DICSQDRAFT_131032.
* L-Rhamnose <=> L-Rhamnono-1,4-lactone. L-Rhamnose + NAD+ <=> L-Rhamnono-1,4-lactone + NADH + H+ (R10995, EC 1.1.1.378). Catalysed by L-rhamnose 1-dehydrogenase: DICSQDRAFT_131032.
* Guanidine <=> Carboxyguanidine. ATP + Guanidine + HCO3- <=> ADP + Orthophosphate + Carboxyguanidine (R13626, EC 6.3.4.26). Catalysed by urea/guanidine carboxylase: DICSQDRAFT_157925.

## Other genes on the map
* DICSQDRAFT_107106: Aldo/keto reductase [K18107; EC 1.1.1.372]

This pathway is Microbial metabolism in diverse environments - Dichomitus squalens.
KEGG pathway dsq01120

## Modules complete in this genome
* Pentose phosphate pathway (Pentose phosphate cycle) (M00004)
* Pentose phosphate pathway, oxidative phase, glucose-6P => ribulose-5P (M00006)
* Pentose phosphate pathway, non-oxidative phase, fructose-6P => ribose-5P (M00007)
* Assimilatory sulfate reduction, sulfate => H2S (M00176)
* Assimilatory nitrate reduction, nitrate => ammonia (M00531)
